ppGpp biosynthesis in an organism or community that the file does not name
Subsystem of Rectum.out.p_ctg.gfa.seq.fa.len.circular.fa.143 (ParkinsonLab/ChickenGIT_modeling), a genome-scale metabolic model of an organism or community that the file does not name. It holds 3 reactions and 1 gene.

1. ATP:GTP 3'-diphosphotransferase, EC 2.7.6.5
   ATP + GTP => 2 H+ + AMP + Guanosine 5'-triphosphate,3'-diphosphate  (cytosol)
   Genes: Rectum_out_p_ctg_gfa_seq_fa_len_circular_941152_939041

2. GDP diphosphokinase, EC 2.7.6.5
   ATP + GDP => 2 H+ + AMP + Guanosine 3',5'-bis(diphosphate)  (cytosol)
   Genes: Rectum_out_p_ctg_gfa_seq_fa_len_circular_941152_939041

3. guanosine-3',5'-bis(diphosphate) 3'-diphosphohydrolase, EC 3.1.7.2
   H2O + Guanosine 3',5'-bis(diphosphate) => PPi + GDP  (cytosol)
   Genes: Rectum_out_p_ctg_gfa_seq_fa_len_circular_941152_939041